Methionine and cysteine metabolism in Acinetobacter baumannii ABNIH11
Subsystem of AGORA2 Acinetobacter baumannii ABNIH11, a genome-scale metabolic model of Acinetobacter baumannii ABNIH11, version 2.01. It holds 22 reactions and 25 genes.

- Acetyl-CoA + L-homoserine ⇌ O-Acetyl-L-homoserine + Coenzyme A in the cytosol. homoserine O-trans-acetylase (EC 2.3.1.31), encoded by 1094475.3.1381.peg.
- O-Acetyl-L-homoserine + Hydrogen sulfide → Acetate + proton + L-homocysteine in the cytosol. O-acetylhomoserine (thiol)-lyase (EC 2.5.1.49), encoded by 1094475.3.1163.peg or 1094475.3.607.peg.
- O-Acetyl-L-homoserine + Reduced thioredoxin + thiosulfate(2-) ⇌ Acetate + proton + L-homocysteine + Sulfite + Oxidized thioredoxin in the cytosol. O-Acetyl-L-homoserine acetate-lyase (EC 2.5.1.49), encoded by ABNIH11_RS26475 or ABNIH11_RS23785.
- O-Acetyl-L-serine + Reduced thioredoxin + thiosulfate(2-) ⇌ Acetate + L-cysteine + proton + Sulfite + Oxidized thioredoxin in the cytosol. cysteine synthase (Thiosulfate) (EC 2.5.1.47), encoded by ABNIH11_RS25680.
- L-cysteine + Water → Hydrogen sulfide + Ammonium + Pyruvate in the cytosol. Cysteine Desulfhydrase (EC 4.4.1.1), encoded by ABNIH11_RS29870.
- O-Acetyl-L-serine + Hydrogen sulfide → Acetate + L-cysteine + proton in the cytosol. cysteine synthase (EC 2.5.1.47), encoded by 1094475.3.222_7.peg or 1094475.3.991_5.peg.
- Hydrogen sulfide + O-Succinyl-L-homoserine → proton + L-homocysteine + Succinate in the cytosol. O-succinylhomoserine lyase (H2S), irreversible (EC 4.2.99.9), encoded by ABNIH11_RS26475 or ABNIH11_RS23785.
- S-Adenosyl-L-homocysteine + Water ⇌ Adenosine + L-homocysteine in the cytosol. Adenosylhomocysteinase (EC 3.3.1.1), encoded by ABNIH11_RS26165.
- L-homocysteine + L-serine → L-cystathionine + Water in the cytosol. Cystathionine Beta-Synthase (EC 4.2.1.22), encoded by 1094475.3.222_7.peg or 1094475.3.991_5.peg.
- L-cystathionine + Water → L-homocysteine + Ammonium + Pyruvate in the cytosol. cystathionine b-lyase (EC 4.4.1.8), encoded by 1094475.3.1853_18.peg.
- S-Adenosyl-L-methionine + L-homocysteine → S-Adenosyl-L-homocysteine + proton + L-methionine in the cytosol. homocysteine S-methyltransferase (EC 2.1.1.10), encoded by 1094475.3.1060.peg.
- 5 Methyltetrahydropteroyltri L glutamate + S-Adenosyl-L-homocysteine + proton ⇌ S-Adenosyl-L-methionine + Tetrahydropteroyltri L glutamate in the cytosol. Methyltransferase (EC 2.1.1.-), encoded by ABNIH11_RS29435.
- S-Adenosyl-L-homocysteine + Water ⇌ Adenine + S-Ribosyl-L-homocysteine in the cytosol. S-adenosylhomocysteine nucleosidase reversible (EC 3.2.2.9), encoded by ABNIH11_RS23045 and ABNIH11_RS23045.
- ATP + Water + L-methionine → S-Adenosyl-L-methionine + hydrogenphosphate + Diphosphate in the cytosol. Methionine Adenosyltransferase (EC 2.5.1.6), encoded by ABNIH11_RS31345.
- L-Methionine Sulfoxide + Reduced thioredoxin ⇌ Water + L-methionine + Oxidized thioredoxin in the cytosol. L-methionine-S-oxide reductase, reversible (EC 1.8.4.13, 1.8.4.14), encoded by ABNIH11_RS27625.
- L-homocysteine + S-Methyl-L-methionine → proton + 2 L-methionine in the cytosol. Homocysteine Methyltransferase (EC 2.1.1.10), encoded by ABNIH11_RS26035.
- 5-Methyltetrahydrofolate + L-homocysteine → proton + L-methionine + 5,6,7,8-Tetrahydrofolate in the cytosol. Methionine Synthase (EC 2.1.1.13), encoded by 1094475.3.900.peg.
- 5 Methyltetrahydropteroyltri L glutamate + L-homocysteine → L-methionine + Tetrahydropteroyltri L glutamate in the cytosol. 5 methyltetrahydropteroyltriglutamate homocysteine S methyltransferase (EC 2.1.1.14), encoded by 1094475.3.1764_18.peg.
- Phosphoadenosine phosphosulfate + Reduced thioredoxin → 2 proton + adenosine 3,5-bismonophosphate(4-) + Sulfite + Oxidized thioredoxin in the cytosol. RE3009C, encoded by ABNIH11_RS37685 and ABNIH11_RS37685.
- Acetyl-CoA + L-serine → O-Acetyl-L-serine + Coenzyme A in the cytosol. Serine acetyltransferase (EC 2.3.1.30), encoded by 1094475.3.1694_1.peg or 1094475.3.1893_2.peg or 1094475.3.2022_1.peg.
- 2-keto-4-methylthiobutyrate + L-glutamate → 2-Oxoglutarate + L-methionine in the cytosol. 2-keto-4-methylthiobutyrate transamination (EC 2.6.1.5, 2.6.1.57), encoded by ABNIH11_RS37460.
- L-serine → Ammonium + Pyruvate in the cytosol. L-Serine Ammonia-Lyase Ec:4.3.1.17, encoded by ABNIH11_RS24970 and ABNIH11_RS24970.